bin40.fa_assembly.RAST.mdl (vicru93/Community-scale-metabolic-modelling-in-AD): Porphyrin and chlorophyll metabolism
Organism: an organism or community that the file does not name
15 reactions.
The model file names no subsystems; reactions are grouped by the subsystem or pathway that their identifiers have in BiGG, VMH, KEGG or MetaCyc, so a group may be only a fragment of its pathway.

1. 5-aminolevulinate hydro-lyase (adding 5-aminolevulinate and cyclizing; porphobilinogen-forming) (rxn00029_c0), EC 4.2.1.24
   2 5-Aminolevulinate -> 2 H2O + H+ + Porphobilinogen  (cytosol)
   Rhea 24067; KEGG R00036; MetaNetX MNXR103095

2. porphobilinogen:(4-[2-carboxyethyl]-3-[carboxymethyl]pyrrol-2-yl)methyltransferase (hydrolysing) (rxn00060_c0), EC 2.5.1.61, 4.3.1.8
   4 Porphobilinogen + H2O -> Hydroxymethylbilane + 4 NH3  (cytosol)
   Rhea 13188, 13186; KEGG R00084; MetaNetX MNXR100658

3. Hydroxymethylbilane hydro-lyase(cyclizing) (rxn02264_c0), EC 4.2.1.75
   Hydroxymethylbilane -> UroporphyrinogenIII + H2O  (cytosol)
   Rhea 18968; KEGG R03165; MetaNetX MNXR105139

4. S-Adenosyl-L-methionine:uroporphyrin-III C-methyltransferase (rxn02287_c0), EC 2.1.1.107
   2 S-Adenosyl-L-methionine + UroporphyrinogenIII -> 2 S-Adenosyl-homocysteine + H+ + Precorrin 2  (cytosol)
   Rhea 19090, 32460; KEGG R03194; MetaNetX MNXR105137

5. S-Adenosyl-L-methionine:uroporphyrin-III C-methyltransferase (rxn02774_c0), EC 1.3.1.76
   Precorrin 2 + NAD -> Sirohydrochlorin + NADH + 2 H+  (cytosol)
   Rhea 15616; KEGG R03947; MetaNetX MNXR104373

6. S-Adenosyl-L-methionine:uroporphyrin-III C-methyltransferase (rxn02056_c0), EC 4.99.1.4
   Sirohydrochlorin + Fe2+ -> 2 H+ + Siroheme  (cytosol)
   Rhea 24363, 24361; KEGG R02864; MetaNetX MNXR104375

7. Uroporphyrinogen-III carboxy-lyase (rxn02288_c0), EC 4.1.1.37
   4 H+ + UroporphyrinogenIII -> 4 CO2 + CoproporphyrinogenIII  (cytosol)
   Rhea 19866, 19868; KEGG R03197; MetaNetX MNXR105140

8. coproporphyrinogen-III:S-adenosyl-L-methionine oxidoreductase(decarboxylating) (rxn04704_c0), EC 1.3.98.3, 1.3.99.22
   CoproporphyrinogenIII + 2 S-Adenosyl-L-methionine -> 2 CO2 + 2 L-Methionine + ProtoporphyrinogenIX + 2 5'-Deoxyadenosine  (cytosol)
   Rhea 15428, 15426; KEGG R06895; MetaNetX MNXR96881

9. ATP:cobinamide Cobeta-adenosyltransferase (rxn05029_c0), EC 2.5.1.17
   ATP + H+ + Cobinamide -> Triphosphate + Adenosyl cobinamide  (cytosol)
   Rhea 14728; KEGG R07268; MetaNetX MNXR110951, MNXR134792

10. Adenosyl cobinamide kinase (rxn03536_c0), EC 2.7.1.156
   Adenosyl cobinamide + ATP -> Adenosyl cobinamide phosphate + ADP + H+  (cytosol)
   Rhea 15772, 15770; KEGG R05221; MetaNetX MNXR95465

11. Adenosyl cobinamide phosphate guanyltransferase (rxn03537_c0), EC 2.7.7.62
   GTP + Adenosyl cobinamide phosphate -> Adenosylcobinamide-GDP + PPi + H+  (cytosol)
   Rhea 22715; KEGG R05222; MetaNetX MNXR95216

12. Adenosylcobalamin 5'-phosphate synthase (rxn03538_c0), EC 2.7.8.26
   alpha-Ribazole + Adenosylcobinamide-GDP -> H+ + GMP + Calomide  (cytosol)
   Rhea 16052; KEGG R05223; MetaNetX MNXR125857

13. Nicotinate-nucleotide:dimethylbenzimidazole phospho-D-ribosyltransferase (rxn02897_c0), EC 2.4.2.21
   Nicotinate ribonucleotide + Dimethylbenzimidazole -> H+ + Niacin + alpha-Ribazole 5'-phosphate  (cytosol)
   Rhea 11199, 11197; KEGG R04148; MetaNetX MNXR101979, MNXR139254

14. alpha-ribazole 5-phosphate phosphatase (rxn03150_c0), EC 3.1.3.73
   alpha-Ribazole 5'-phosphate + H2O -> alpha-Ribazole + Phosphate  (cytosol)
   Rhea 24459, 30370; KEGG R04594; MetaNetX MNXR104116

15. protoheme ferro-lyase (protoporphyrin-forming) (rxn00224_c0), EC 4.99.1.1
   Protoporphyrin + Fe2+ -> Heme + 2 H+  (cytosol)
   Rhea 22587, 22586; KEGG R00310; MetaNetX MNXR138966, MNXR99471